Amino Acid Metabolism in an organism or community that the file does not name
Subsystem of 12842 (SBRG/Pseudomonas_putida_GEMs), a genome-scale metabolic model of an organism or community that the file does not name. It holds 10 reactions and 6 genes.
The model file names no subsystems; reactions are grouped by the subsystem or pathway that their identifiers have in BiGG, VMH, KEGG or MetaCyc, so a group may be only a fragment of its pathway.

reaction | equation | compartment | EC | gene rule | PMID
CSPMDDH: carboxyspermidine dehydrogenase | L-Aspartate 4-semialdehyde + H+ + NADPH + Putrescine → Carboxyspermidine + H2O + NADP+ | cytosol | 1.5.1.43 | PP_2928 | -
CSPMDDC: carboxynorspermidine decarboxylase | Carboxyspermidine + H+ → CO2 + Spermidine | cytosol | 4.1.1, 4.1.1.96 | PP_2929 | -
CITCIa: Citramalate dehydratase | Citramalate ⇌ Citraconate + H2O | cytosol | - | leuC [Gmet_1268] and leuD [Gmet_1269] | -
CITCIb: 3-methylmalate hydratase | Citraconate + H2O ⇌ D-erythro-3-Methylmalate | cytosol | 4.2.1.35 | leuC [Gmet_1268] and leuD [Gmet_1269] | -
3MMD: 3-methylmalate dehydrogenase | NAD+ + D-erythro-3-Methylmalate → 2-methyl-3-oxosuccinate + H+ + NADH | cytosol | 1.1.1 | leuB [Gmet_0602] | -
MOSDC: 2-methyl-3-oxosuccinate decarboxylation | 2-methyl-3-oxosuccinate + H+ → 2-Oxobutanoate + CO2 | cytosol | 4.1.1.3 | none (spontaneous) | -
AMPEP4: Aminopeptidase | L-alanylglycine + H2O ⇌ L-Alanine + Glycine | cytosol | - | USA300HOU_RS08170 | -
AMPEP10: Aminopeptidase | Gly asp L + H2O → L-Aspartate + Glycine | cytosol | - | USA300HOU_RS08170 | - Closed in the default model.
AMPEP8: Aminopeptidase | Gly glu L + H2O → L-Glutamate + Glycine | cytosol | - | USA300HOU_RS08170 | - Closed in the default model.
AMPEP11: Aminopeptidase | Gly pro L + H2O → Glycine + H+ + L-Proline | cytosol | - | - | - Closed in the default model.

Genes: PP_2929, PP_2928, leuC, leuD, leuB, USA300HOU_RS08170